One subsystem of ReBMGlcn (HelgeMonsson/MasterThesis), a genome-scale metabolic model of Escherichia coli str. K-12 substr. MG1655: 20 reactions and 26 genes.
The model file names no subsystems; reactions are grouped by the subsystem or pathway that their identifiers have in BiGG, VMH, KEGG or MetaCyc, so a group may be only a fragment of its pathway.

reaction | equation | compartment | EC | gene rule | PMID
Aspartate kinase | L-Aspartate + ATP <-> 4-Phospho-L-aspartate + ADP | cytosol | 2.7.2.4 | thrA [b0002] or metL [b3940] or lysC [b4024] | -
Aspartate-semialdehyde dehydrogenase | L-Aspartate 4-semialdehyde + NADP+ + Phosphate <-> 4-Phospho-L-aspartate + H+ + NADPH | cytosol | 1.2.1.11 | asd [b3433] | -
L-allo-threonine dehydrogenase | L-Allo-threonine + NADP+ <-> L-2-Amino-3-oxobutanoate + H+ + NADPH | cytosol | 1.1.1.381 | ydfG [b1539] | -
L-2-amino-3-oxobutanoate decarboxylation (spontaneous) | L-2-Amino-3-oxobutanoate + H+ -> Aminoacetone + CO2 | cytosol | 1.1.1.381 | none (spontaneous) | -
Aminopropanol dehydrogenase reversible | Aminoacetone + H+ + NADH <-> 1-Aminopropan-2-ol + NAD+ | cytosol | 1.1.1.75, 2.3.1.37 | gldA [b3945] | -
Homoserine dehydrogenase (NADPH) | L-Homoserine + NADP+ <-> L-Aspartate 4-semialdehyde + H+ + NADPH | cytosol | 1.1.1.3 | metL [b3940] or thrA [b0002] | -
Dihydrodipicolinate synthase | L-Aspartate 4-semialdehyde + Pyruvate -> 2,3-Dihydrodipicolinate + 2 H2O + H+ | cytosol | - | dapA [b2478] | -
Dihydrodipicolinate reductase (NADPH) | 2,3-Dihydrodipicolinate + H+ + NADPH -> NADP+ + 2,3,4,5-Tetrahydrodipicolinate | cytosol | 1.3.1.26 | dapB [b0031] | -
Tetrahydrodipicolinate succinylase | H2O + Succinyl-CoA + 2,3,4,5-Tetrahydrodipicolinate -> CoA + N-Succinyl-2-L-amino-6-oxoheptanedioate | cytosol | 2.3.1.117 | dapD [b0166] | -
Succinyldiaminopimelate transaminase | 2-Oxoglutarate + N-Succinyl-LL-2,6-diaminoheptanedioate <-> L-Glutamate + N-Succinyl-2-L-amino-6-oxoheptanedioate | cytosol | 2.6.1.17 | argD [b3359] or puuE [b1302] or astC [b1748] or gabT [b2662] or serC [b0907] | -
Homoserine kinase | ATP + L-Homoserine -> ADP + H+ + O-Phospho-L-homoserine | cytosol | 2.7.1.39 | thrB [b0003] | -
Threonine synthase | H2O + O-Phospho-L-homoserine -> Phosphate + L-Threonine | cytosol | 4.2.3.1 | thrC [b0004] | -
Threonine aldolase | L-Threonine -> Acetaldehyde + Glycine | cytosol | 4.1.2.48, 4.1.2.5 | glyA [b2551] or ltaE [b0870] | -
Phospho-L-threonine phosphatase (periplasmic) | H2O + L-Threonine O-3-phosphate -> Phosphate + L-Threonine | periplasm | 3.1.3 | aphA [b4055] or phoA [b0383] | -
Succinyl-diaminopimelate desuccinylase | H2O + N-Succinyl-LL-2,6-diaminoheptanedioate -> LL-2,6-Diaminoheptanedioate + Succinate | cytosol | 3.5.1.18 | dapE [b2472] | -
Diaminopimelate epimerase | LL-2,6-Diaminoheptanedioate <-> Meso-2,6-Diaminoheptanedioate | cytosol | 5.1.1.7 | dapF [b3809] | -
Diaminopimelate decarboxylase | Meso-2,6-Diaminoheptanedioate + H+ -> CO2 + L-Lysine | cytosol | 4.1.1.20 | lysA [b2838] | -
Lysine 2,3-aminomutase | L-Lysine <-> (3S)-3,6-Diaminohexanoate | cytosol | 5.4.3.2 | epmB [b4146] | -
Lysine decarboxylase | H+ + L-Lysine -> 1,5-Diaminopentane + CO2 | cytosol | 4.1.1.18 | ldcC [b0186] or cadA [b4131] | -
L-allo-Threonine Aldolase | L-Allo-threonine -> Acetaldehyde + Glycine | cytosol | - | glyA [b2551] or ltaE [b0870] | -

Genes: gldA, asd, thrA, metL, lysC, ydfG, lysA, dapF, dapB, dapA, thrB, epmB, ldcC, cadA, aphA, phoA, dapE, argD, puuE, astC, gabT, serC, dapD, glyA, ltaE, thrC

Subsystem: Threonine and Lysine Metabolism